Valine, Leucine, and Isoleucine Metabolism in Escherichia coli str. K-12 substr. MG1655
Subsystem of _temp (cnapy-org/metabolic-pathway-maps), a genome-scale metabolic model of Escherichia coli str. K-12 substr. MG1655. It holds 16 reactions and 15 genes.

1. 3-isopropylmalate dehydrogenase (IPMD), EC 1.1.1.85
   3-Carboxy-2-hydroxy-4-methylpentanoate + Nicotinamide adenine dinucleotide => 3-Carboxy-4-methyl-2-oxopentanoate + Nicotinamide adenine dinucleotide - reduced  (cytosol)
   Genes: leuB

2. 2-Oxo-4-methyl-3-carboxypentanoate decarboxylation (OMCDC), EC 1.1.1.85
   3-Carboxy-4-methyl-2-oxopentanoate => CO2 + 4-Methyl-2-oxopentanoate  (cytosol)
   Genes: none (spontaneous)

3. Leucine transaminase (irreversible) (LEUTAi), EC 2.6.1.42, 2.6.1.6, 2.6.1.67
   L-Glutamate + 4-Methyl-2-oxopentanoate => L-Leucine + 2-Oxoglutarate  (cytosol)
   Genes: ilvE or tyrB

4. Valine transaminase (VALTA), EC 2.6.1.42, 2.6.1.6
   2-Oxoglutarate + L-Valine <=> L-Glutamate + 3-Methyl-2-oxobutanoate  (cytosol)
   Genes: ilvE

5. Valine-pyruvate aminotransferase (VPAMTr), EC 2.6.1.66
   3-Methyl-2-oxobutanoate + L-Alanine <=> Pyruvate + L-Valine  (cytosol)
   Genes: avtA

6. 2-aceto-2-hydroxybutanoate synthase (ACHBS), EC 2.2.1.6
   Pyruvate + 2-Oxobutanoate => CO2 + (S)-2-Aceto-2-hydroxybutanoate  (cytosol)
   Genes: (ilvN and ilvB) or (ilvI and ilvH)

7. Ketol-acid reductoisomerase (2-Acetolactate) (KARA2), EC 1.1.1.86
   (S)-2-Aceto-2-hydroxybutanoate + Nicotinamide adenine dinucleotide phosphate - reduced <=> (R)-2,3-Dihydroxy-3-methylpentanoate + Nicotinamide adenine dinucleotide phosphate  (cytosol)
   Genes: ilvC

8. Dihydroxy-acid dehydratase (2,3-dihydroxy-3-methylpentanoate) (DHAD2), EC 4.2.1.9
   (R)-2,3-Dihydroxy-3-methylpentanoate => (S)-3-Methyl-2-oxopentanoate  (cytosol)
   Genes: ilvD

9. Isoleucine transaminase (ILETA), EC 2.6.1.42
   2-Oxoglutarate + L-Isoleucine <=> L-Glutamate + (S)-3-Methyl-2-oxopentanoate  (cytosol)
   Genes: ilvE

10. Acetolactate synthase (ACLS), EC 2.2.1.6
   2 Pyruvate => CO2 + (S)-2-Acetolactate  (cytosol)
   Genes: (ilvN and ilvB) or (ilvI and ilvH)

11. Ketol-acid reductoisomerase (2,3-dihydroxy-3-methylbutanoate) (KARA1), EC 1.1.1.383, 1.1.1.86
   (R)-2,3-Dihydroxy-3-methylbutanoate + Nicotinamide adenine dinucleotide phosphate <=> Nicotinamide adenine dinucleotide phosphate - reduced + (S)-2-Acetolactate  (cytosol)
   Genes: ilvC

12. 2-isopropylmalate synthase (IPPS), EC 2.3.3.13
   Acetyl-CoA + 3-Methyl-2-oxobutanoate => 3-Carboxy-3-hydroxy-4-methylpentanoate + Coenzyme A  (cytosol)
   Genes: leuA

13. 2-isopropylmalate hydratase (IPPMIb), EC 4.2.1.33
   2-Isopropylmaleate <=> 3-Carboxy-3-hydroxy-4-methylpentanoate  (cytosol)
   Genes: leuD and leuC

14. Dihydroxy-acid dehydratase (2,3-dihydroxy-3-methylbutanoate) (DHAD1), EC 4.2.1.9
   (R)-2,3-Dihydroxy-3-methylbutanoate => 3-Methyl-2-oxobutanoate  (cytosol)
   Genes: ilvD

15. L-threonine deaminase (THRD_L), EC 4.3.1.19
   L-Threonine => 2-Oxobutanoate + Ammonium  (cytosol)
   Genes: tdcB or ilvA

16. 3-isopropylmalate dehydratase (IPPMIa), EC 4.2.1.33
   3-Carboxy-2-hydroxy-4-methylpentanoate <=> 2-Isopropylmaleate  (cytosol)
   Genes: leuD and leuC